Pentose phosphate pathway in Homo sapiens
Subsystem of HL_60_TB_Zielinski_2017_core (PhysiCelldFBA/dfba_sbml_models), a genome-scale metabolic model of Homo sapiens. It holds 8 reactions and 9 genes.
The model file names no subsystems; reactions are grouped by the subsystem or pathway that their identifiers have in BiGG, VMH, KEGG or MetaCyc, so a group may be only a fragment of its pathway.

reaction | equation | compartment | EC | gene rule | PMID
G6PDH2r: glucose 6-phosphate dehydrogenase | D-Glucose 6-phosphate + NADP+ -> 6-phospho-D-glucono-1,5-lactone + H+ + NADPH | cytosol | 1.1.1.363, 1.1.1.49 | G6PD | -
PGL: 6-phosphogluconolactonase | 6-phospho-D-glucono-1,5-lactone + H2O -> 6-Phospho-D-gluconate + H+ | cytosol | 3.1.1.31 | PGLS | -
GNDc: Phosphogluconate Dehydrogenase | 3 6-Phospho-D-gluconate + 3 NADP+ -> 3 CO2 + 3 NADPH + 3 D-Ribulose 5-phosphate | cytosol | - | PGD | -
RPE: ribulose 5-phosphate 3-epimerase | D-Ribulose 5-phosphate <-> D-Xylulose 5-phosphate | cytosol | 5.1.3.1 | RPE or RPE | -
TKT1: transketolase | alpha-D-Ribose 5-phosphate + D-Xylulose 5-phosphate <-> Glyceraldehyde 3-phosphate + Sedoheptulose 7-phosphate | cytosol | 2.2.1.1 | TKT or TKTL1 or TKTL2 | -
TALA: transaldolase | Glyceraldehyde 3-phosphate + Sedoheptulose 7-phosphate <-> D-Erythrose 4-phosphate + D-Fructose 6-phosphate | cytosol | 2.2.1.2 | TALDO1 | -
TKT2: transketolase | D-Erythrose 4-phosphate + D-Xylulose 5-phosphate <-> D-Fructose 6-phosphate + Glyceraldehyde 3-phosphate | cytosol | 2.2.1.1 | TKT or TKTL1 or TKTL2 | -
RPI: ribose-5-phosphate isomerase | alpha-D-Ribose 5-phosphate <-> D-Ribulose 5-phosphate | cytosol | 5.3.1.6 | RPIA | -

Genes: G6PD, PGLS, RPE, RPIA, TALDO1, TKT, TKTL1, TKTL2, PGD